# Cardiolipin Biosynthesis CL(18:1(9Z)/22:6(4Z,7Z,10Z,13Z,16Z,19Z)/22:5(7Z,10Z,13Z,16Z,19Z)/18:1(11Z)) (SMP0071147, PW072163)

Organism: Mus musculus
Category: Metabolic
Propagated by homology from PW030128

## Summary
Cardiolipin (CL) is an important component of the inner mitochondrial membrane where it constitutes about 20% of the total lipid composition. It is essential for the optimal function of numerous enzymes that are involved in mitochondrial energy metabolism (Wikipedia). Cardiolipin biosynthesis occurs mainly in the mitochondria, but there also exists an alternative synthesis route for CDP-diacylglycerol that takes place in the endoplasmic reticulum. This second route may supplement this pathway. All membrane-localized enzymes are coloured dark green in the image. First, dihydroxyacetone phosphate (or glycerone phosphate) from glycolysis is used by the cytosolic enzyme glycerol-3-phosphate dehydrogenase [NAD(+)] to synthesize sn-glycerol 3-phosphate. Second, the mitochondrial outer membrane enzyme glycerol-3-phosphate acyltransferase esterifies an acyl-group to the sn-1 position of sn-glycerol 3-phosphate to form 1-acyl-sn-glycerol 3-phosphate (lysophosphatidic acid or LPA). Third, the enzyme 1-acyl-sn-glycerol-3-phosphate acyltransferase converts LPA into phosphatidic acid (PA or 1,2-diacyl-sn-glycerol 3-phosphate) by esterifying an acyl-group to the sn-2 position of the glycerol backbone. PA is then transferred to the inner mitochondrial membrane to continue cardiolipin synthesis. Fourth, magnesium-dependent phosphatidate cytidylyltransferase catalyzes the conversion of PA into CDP-diacylglycerol. Fifth, CDP-diacylglycerol--glycerol-3-phosphate 3-phosphatidyltransferase synthesizes phosphatidylglycerophosphate (PGP). Sixth, phosphatidylglycerophosphatase and protein-tyrosine phosphatase dephosphorylates PGP to form phosphatidylglycerol (PG). Last, cardiolipin synthase catalyzes the synthesis of cardiolipin by transferring a phosphatidyl group from a second CDP-diacylglycerol to PG. It requires a divalent metal cation cofactor.

## Reactions
1. NADH + Dihydroxyacetone phosphate + Hydrogen Ion => NAD + Glycerol 3-phosphate; catalysed by Glycerol-3-phosphate dehydrogenase [NAD(+)], cytoplasmic (Gpd1)
2. Oleoyl-CoA + Glycerol 3-phosphate => Coenzyme A + LPA(18:1(9Z)/0:0); catalysed by Glycerol-3-phosphate acyltransferase 1, mitochondrial (Gpam)
3. Docosahexaenoyl-CoA + LPA(18:1(9Z)/0:0) => Coenzyme A + PA(18:1(9Z)/22:6(4Z,7Z,10Z,13Z,16Z,19Z)); catalysed by 1-acyl-sn-glycerol-3-phosphate acyltransferase epsilon (Agpat5)
4. Transport: PA(18:1(9Z)/22:6(4Z,7Z,10Z,13Z,16Z,19Z)) [Mitochondrial Outer Membrane] => PA(18:1(9Z)/22:6(4Z,7Z,10Z,13Z,16Z,19Z)) [Mitochondrial Inner Membrane]
5. Cytidine triphosphate + PA(18:1(9Z)/22:6(4Z,7Z,10Z,13Z,16Z,19Z)) => CDP-DG(18:1(9Z)/22:6(4Z,7Z,10Z,13Z,16Z,19Z)) + Pyrophosphate; catalysed by Phosphatidate cytidylyltransferase 2 (Cds2); EC 2.7.7.41
6. CDP-DG(18:1(9Z)/22:6(4Z,7Z,10Z,13Z,16Z,19Z)) + Glycerol 3-phosphate => Cytidine monophosphate + PGP(18:1(9Z)/22:6(4Z,7Z,10Z,13Z,16Z,19Z)); catalysed by CDP-diacylglycerol--glycerol-3-phosphate 3-phosphatidyltransferase, mitochondrial (Pgs1); EC 2.7.8.5
7. Water + PGP(18:1(9Z)/22:6(4Z,7Z,10Z,13Z,16Z,19Z)) => PG(18:1(9Z)/22:6(4Z,7Z,10Z,13Z,16Z,19Z)) + Phosphate; catalysed by Phosphatidylglycerophosphatase and protein-tyrosine phosphatase 1 (Ptpmt1)
8. CDP-DG(22:5(7Z,10Z,13Z,16Z,19Z)/18:1(11Z)) + PG(18:1(9Z)/22:6(4Z,7Z,10Z,13Z,16Z,19Z)) => Cytidine monophosphate + CL(18:1(9Z)/22:6(4Z,7Z,10Z,13Z,16Z,19Z)/22:5(7Z,10Z,13Z,16Z,19Z)/18:1(11Z)); catalysed by Cardiolipin synthase (CMP-forming) (Crls1)

## Linked pathways
Glycolysis via Dihydroxyacetone phosphate

## Proteins
Glycerol-3-phosphate acyltransferase 1, mitochondrial (Gpam, Q61586); Phosphatidylglycerophosphatase and protein-tyrosine phosphatase 1 (Ptpmt1, Q66GT5); CDP-diacylglycerol--glycerol-3-phosphate 3-phosphatidyltransferase, mitochondrial (Pgs1, Q8BHF7); Phosphatidate cytidylyltransferase 2 (Cds2, Q99L43); 1-acyl-sn-glycerol-3-phosphate acyltransferase epsilon (Agpat5, Q9D1E8); Cardiolipin synthase (CMP-forming) (Crls1, Q80ZM8); Glycerol-3-phosphate dehydrogenase [NAD(+)], cytoplasmic (Gpd1, P13707)

## Metabolites
CDP-DG(18:1(9Z)/22:6(4Z,7Z,10Z,13Z,16Z,19Z)); CDP-DG(22:5(7Z,10Z,13Z,16Z,19Z)/18:1(11Z)); CL(18:1(9Z)/22:6(4Z,7Z,10Z,13Z,16Z,19Z)/22:5(7Z,10Z,13Z,16Z,19Z)/18:1(11Z)); Coenzyme A; Cytidine monophosphate; Cytidine triphosphate; Dihydroxyacetone phosphate; Docosahexaenoyl-CoA; Glycerol 3-phosphate; Hydrogen Ion; LPA(18:1(9Z)/0:0); NAD; NADH; Oleoyl-CoA; PA(18:1(9Z)/22:6(4Z,7Z,10Z,13Z,16Z,19Z)); PG(18:1(9Z)/22:6(4Z,7Z,10Z,13Z,16Z,19Z)); PGP(18:1(9Z)/22:6(4Z,7Z,10Z,13Z,16Z,19Z)); Phosphate; Pyrophosphate; Water

## References
PMID 22409430